Pyruvate metabolism in Nitrosococcus oceani ATCC 19707
Subsystem of KBase model GCF_000012805.1, a genome-scale metabolic model of Nitrosococcus oceani ATCC 19707. It holds 9 reactions and 9 genes.
The model file names no subsystems; reactions are grouped by the subsystem or pathway that their identifiers have in BiGG, VMH, KEGG or MetaCyc, so a group may be only a fragment of its pathway.

1. phosphate:oxaloacetate carboxy-lyase (adding phosphate;phosphoenolpyruvate-forming), EC 4.1.1.31
   Phosphate + Oxaloacetate + H+ <=> H2O + CO2 + Phosphoenolpyruvate  (cytosol)
   Genes: NOC_RS04225
   KEGG R00345

2. (S)-lactaldehyde:NAD+ oxidoreductase, EC 1.2.1.-, 1.2.1.21, 1.2.1.22
   H2O + NAD + L-Lactaldehyde <=> NADH + 2 H+ + L-Lactate  (cytosol)
   Genes: NOC_RS09230
   KEGG R01446

3. Acetyl phosphate phosphohydrolase, EC 3.6.1.7
   H2O + Acetylphosphate => Phosphate + Acetate + H+  (cytosol)
   Genes: NOC_RS04835
   KEGG R00317

4. (S)-Malate:NADP+ oxidoreductase(oxaloacetate-decarboxylating), EC 1.1.1.40
   NADP + L-Malate => NADPH + CO2 + Pyruvate  (cytosol)
   Genes: NOC_RS08520 and NOC_RS01445
   KEGG R00216

5. (R)-Lactate:ferricytochrome-c 2-oxidoreductase, EC 1.1.2.4
   2 Cytochrome c3+ + D-Lactate <=> Pyruvate + 2 H+ + 2 Cytochrome c2+  (cytosol)
   Genes: NOC_RS01985
   KEGG R00197

6. ATP:pyruvate,water phosphotransferase, EC 2.7.9.2
   H2O + ATP + Pyruvate => Phosphate + AMP + Phosphoenolpyruvate + 3 H+  (cytosol)
   Genes: NOC_RS07815
   KEGG R00199

7. (R)-Lactate:NAD+ oxidoreductase, EC 1.1.1.28
   NAD + D-Lactate <=> NADH + Pyruvate + H+  (cytosol)
   Genes: NOC_RS01985
   KEGG R00704

8. (R)-S-Lactoylglutathione hydrolase, EC 3.1.2.6
   H2O + (R)-S-Lactoylglutathione => GSH + H+ + D-Lactate  (cytosol)
   Genes: NOC_RS09445
   KEGG R01736

9. (R)-S-Lactoylglutathione methylglyoxal-lyase (isomerizing), EC 4.4.1.5
   (R)-S-Lactoylglutathione <=> GSH + 2-Oxopropanal  (cytosol)
   Genes: NOC_RS14240
   KEGG R02530

Genes: NOC_RS01985, NOC_RS07815, NOC_RS04225, NOC_RS09230, NOC_RS04835, NOC_RS08520, NOC_RS01445, NOC_RS09445, NOC_RS14240